CoA synthesis in Escherichia coli O157 H7 str LSU 61
Subsystem of AGORA2 Escherichia coli O157 H7 str LSU 61, a genome-scale metabolic model of Escherichia coli O157 H7 str LSU 61, version 2.01. It holds 12 reactions and 11 genes.

1. 3-methyl-2-oxobutanoate hydroxymethyltransferase, EC 2.1.2.11
   3-methyl-2-oxobutanoate + H2O + 5,10-Methylenetetrahydrofolate → 2-Dehydropantoate + 5,6,7,8-Tetrahydrofolate  (cytosol)
   Genes: 926032.3.133.peg
   MetaNetX MNXR3626

2. 2-dehydropantoate 2-reductase, EC 1.1.1.169
   2-Dehydropantoate + H+ + NADPH → NADP+ + (R)-Pantoate  (cytosol)
   Genes: 926032.3.3567.peg

3. pantothenate synthase, EC 6.3.2.1
   beta-alanine + ATP + (R)-Pantoate → AMP + H+ + (R)-Pantothenate + Diphosphate  (cytosol)
   Genes: 926032.3.132.peg
   MetaNetX MNXR4088

4. Pantothenate Kinase, EC 2.7.1.33
   ATP + (R)-Pantothenate → D-4-Phosphopantothenate + ADP + H+  (cytosol)
   Genes: 926032.3.2863_7.peg
   Rhea 16376; KEGG R03018; MetaNetX MNXR103050

5. Phosphopantothenate-Cysteine Ligase, EC 6.3.2.-, 6.3.2.5
   D-4-Phosphopantothenate + ATP + L-cysteine → N-((R)-4-Phosphopantothenoyl)-L-cysteine + AMP + H+ + Diphosphate  (cytosol)
   Genes: ECOSU61_RS11795
   Rhea 25159; KEGG R04230; MetaNetX MNXR103120

6. Phosphopantothenoylcysteine Decarboxylase, EC 4.1.1.36
   N-((R)-4-Phosphopantothenoyl)-L-cysteine + H+ → CO2 + Pantetheine 4-phosphate  (cytosol)
   Genes: 926032.3.2475.peg
   Rhea 16796; KEGG R03269; MetaNetX MNXR103098

7. Phosphopantetheine Adenylyltransferase (Ec 2.7.7.3)
   ATP + H+ + Pantetheine 4-phosphate → Dephospho-CoA + Diphosphate  (cytosol)
   Genes: 926032.3.2470_15.peg
   MetaNetX MNXR4514

8. Dephospho Coenzyme A Kinase, EC 2.7.1.24
   ATP + Dephospho-CoA → ADP + CoA + H+  (cytosol)
   Genes: 926032.3.101_12.peg
   Rhea 18248; KEGG R00130; MetaNetX MNXR97762

9. ATP:Pantothenate 4-Phosphotransferase, EC 2.7.1.33
   ATP + pantetheine ⇌ ADP + H+ + Pantetheine 4-phosphate  (cytosol)
   Genes: 926032.3.2863_7.peg
   MetaNetX MNXR5843

10. (R)-4-Phosphopantothenate:L-Cysteine Ligase Ec:6.3.2.5
   D-4-Phosphopantothenate + CTP + L-cysteine → N-((R)-4-Phosphopantothenoyl)-L-cysteine + CMP + H+ + Diphosphate  (cytosol)
   Genes: 926032.3.2475.peg
   MetaNetX MNXR4400

11. acyl-carrier protein synthase, EC 2.7.8.7
   apoprotein + CoA → acyl carrier protein + H+ + adenosine 3,5-bismonophosphate(4-)  (cytosol)
   Genes: ECOSU61_RS17405 or ECOSU61_RS03005
   MetaNetX MNXR81542

12. [acyl-carrier-protein] phosphodiesterase, EC 3.1.4.14
   acyl carrier protein + H2O → apoprotein + H+ + Pantetheine 4-phosphate  (cytosol)
   Genes: ECOSU61_RS06665
   MetaNetX MNXR81549

Genes: ECOSU61_RS17405, ECOSU61_RS03005, ECOSU61_RS06665, 926032.3.101_12.peg, 926032.3.3567.peg, 926032.3.133.peg, 926032.3.132.peg, 926032.3.2863_7.peg, 926032.3.2475.peg, ECOSU61_RS11795, 926032.3.2470_15.peg